AGORA 1.03 Clostridium symbiosum WAL-14163: Biotin metabolism
Organism: Clostridium symbiosum WAL-14163
5 reactions and 6 genes.

reaction | equation | compartment | EC | gene rule | PMID
adenosylmethionine-8-amino-7-oxononanoate transaminase | 8-Amino-7-oxononanoate + S-Adenosyl-L-methionine <=> S-Adenosyl-4-methylthio-2-oxobutanoate + 7,8-Diaminononanoate | cytosol | 2.6.1.62 | 742740.3.peg.2750 | -
dethiobiotin synthase | ATP + CO2 + 7,8-Diaminononanoate => ADP + Dethiobiotin + 3 H+ + phosphate | cytosol | 6.3.3.3 | 742740.3.peg.2751 | -
Biotin synthase | S-Adenosyl-L-methionine + Dethiobiotin + Sulfur => Biotin + 5-Deoxyadenosine + H+ + L-methionine | cytosol | 2.8.1.6 | 742740.3.peg.2811 | -
biotin-[acetyl-CoA-carboxylase] ligase, irreversible | Biotinyl-5-AMP + Diphosphate => ATP + Biotin + H+ | cytosol | - | 742740.3.peg.2217 | -
biotin-carboxyl-carrier-protein:carbon-dioxide ligase (ADP-forming) | Holocarboxylase (biotin covalent bound to Lys residue of apoC) + ATP + Bicarbonate => ADP + Carboxybiotin-carboxyl-carrier protein + H+ + phosphate | cytosol | - | 742740.3.peg.2217 and 742740.3.peg.622 and 742740.3.peg.624 | -